Vitamin B2 metabolism in Escherichia coli KTE77
Subsystem of AGORA2 Escherichia coli KTE77, a genome-scale metabolic model of Escherichia coli KTE77, version 2.01. It holds 15 reactions and 18 genes.

- D-ribulose 5-phosphate(2-) => 3,4-dihydroxy-2-butanone 4-phosphate + Formate + H+ in the cytosol. 3,4-Dihydroxy-2-butanone-4-phosphate synthase (EC 4.1.99.12), encoded by 1182684.3.3634_6.peg. MetaNetX MNXR26412.
- 4-(1-D-Ribitylamino)-5-aminouracil + 3,4-dihydroxy-2-butanone 4-phosphate => 6,7-Dimethyl-8-(1-D-ribityl)lumazine + 2 H2O + phosphate in the cytosol. riboflavin synthase (EC 2.5.1.9), encoded by 1182684.3.855_8.peg. MetaNetX MNXR82301.
- 2 6,7-Dimethyl-8-(1-D-ribityl)lumazine => 4-(1-D-Ribitylamino)-5-aminouracil + Riboflavin in the cytosol. riboflavin synthase (EC 2.5.1.9), encoded by 1182684.3.2144_10.peg. MetaNetX MNXR84099.
- CTP + Riboflavin <=> CDP + FMN + H+ in the cytosol. CTP:riboflavin 5-phosphotransferase, encoded by WP_001300387.1.
- ATP + FMN + H+ => FAD + Diphosphate in the cytosol. FMN Adenylyltransferase (EC 2.7.7.2), encoded by 1182684.3.430_19_17.peg. Rhea 17240; KEGG R00161; MetaNetX MNXR95501.
- FMN + H+ + NADH => Reduced FMN + NAD+ in the cytosol. FMN reductase (EC 1.5.1.29), encoded by A1UQ_RS15195 or WP_001028083.1. MetaNetX MNXR69003.
- ATP + Riboflavin => ADP + FMN + H+ in the cytosol. Riboflavin Kinase (EC 2.7.1.26), encoded by 1182684.3.430_19_17.peg. KEGG R00549; MetaNetX MNXR103429.
- 2,5-Diamino-6-(ribosylamino)-4-(3H)-pyrimidinone 5-phosphate + H2O + H+ => 5-Amino-6-(5-phosphoribosylamino)uracil + Ammonium in the cytosol. diaminohydroxyphosphoribosylaminopryrimidine deaminase (25drapp) (EC 3.5.4.26), encoded by 1182684.3.854_2_5.peg.
- 5-Amino-6-(5-phosphoribosylamino)uracil + H+ + NADPH => 5-Amino-6-(5-phosphoribitylamino)uracil + NADP+ in the cytosol. 5-amino-6-(5-phosphoribosylamino)uracil reductase (EC 1.1.1.193), encoded by 1182684.3.854_2_5.peg. MetaNetX MNXR745.
- 5-Amino-6-(5-phosphoribitylamino)uracil + H2O => 4-(1-D-Ribitylamino)-5-aminouracil + phosphate in the cytosol. pyrimidine phosphatase (EC 3.1.3.-), no gene assigned. MetaNetX MNXR4352.
- 4 Fe2+ + 4 H+ + O2 => 4 Fe3+ + 2 H2O in the cytosol. Ferroxidase (EC 1.16.3.1), encoded by A1UQ_RS15820. MetaNetX MNXR2250.
- GTP + 3 H2O => 2,5-Diamino-6-hydroxy-4-(5-phosphoribosylamino)-pyrimidine + Formate + 2 H+ + Diphosphate in the cytosol. GTP cyclohydrolase II (EC 3.5.4.25), encoded by 1182684.3.1732.peg. MetaNetX MNXR2835.
- 2,5-Diamino-6-hydroxy-4-(5-phosphoribosylamino)-pyrimidine + H2O + H+ => 5-Amino-6-(5-phosphoribosylamino)uracil + Ammonium in the cytosol. diaminohydroxyphosphoribosylaminopyrimidine deaminase (EC 3.5.4.26), encoded by (A1UQ_RS17870 and A1UQ_RS17870) or (WP_001336279.1 or A1UQ_RS05485). MetaNetX MNXR82287.
- ATP + GTP => AMP + Guanosine 3-diphosphate 5-triphosphate + H+ in the cytosol. GTP diphosphokinase (EC 2.7.6.5), encoded by A1UQ_RS06005 or A1UQ_RS01715 or WP_000226815.1. MetaNetX MNXR69192.
- H2O + NMN => phosphate + N-Ribosylnicotinamide in the cytosol. 5-Nucleotidase (dTMP) (EC 3.1.3.35, 3.1.3.5, 3.1.3.89), encoded by A1UQ_RS17545 or A1UQ_RS21650. MetaNetX MNXR15016.

Genes: 1182684.3.854_2_5.peg, 1182684.3.3634_6.peg, A1UQ_RS17870, WP_001336279.1, A1UQ_RS05485, A1UQ_RS15820, 1182684.3.430_19_17.peg, A1UQ_RS15195, WP_001028083.1, 1182684.3.1732.peg, A1UQ_RS06005, A1UQ_RS01715, WP_000226815.1, A1UQ_RS17545, A1UQ_RS21650, WP_001300387.1, 1182684.3.855_8.peg, 1182684.3.2144_10.peg